Path2Models BMID000000142511: Cyanoamino acid metabolism
Organism: Escherichia coli (strain ATCC 9637 / CCM 2024 / DSM 1116 / NCIMB 8666 / NRRL B-766 / W)
10 reactions and 14 genes.
The model assigns no subsystems; reactions are grouped by the KEGG pathway of their KEGG reaction, so a group may be only a fragment of its pathway. Arrows are two-way because the pipeline did not curate directions.

1. 5,10-Methylenetetrahydrofolate:glycine hydroxymethyltransferase, EC 2.1.2.1
   (6R)-5,10-methylenetetrahydrofolate + H2O + glycine <=> L-serine + (6S)-5,6,7,8-tetrahydrofolate  (intracellular)
   Genes: WFL_13600 or WFL_15430 or MetaCyc_GJE5_2773_MONOMER
   KEGG R00945

2. (5-Glutamyl)-peptide:amino-acid 5-glutamyltransferase, EC 2.3.2.2
   H2O + gamma-Glutamyl-beta-cyanoalanine <=> H(+) + 3-cyano-L-alaninate + L-glutamate  (intracellular)
   Genes: WFL_18100
   KEGG R03970

3. gamma-Glutamyl-beta-aminopropiononitrile amidohydrolase, EC 2.3.2.2
   H2O + gamma-glutamyl-beta-aminopropiononitrile <=> β-aminopropionitrile + L-glutamate  (intracellular)
   Genes: WFL_18100
   KEGG R03971

4. RXN-5341.c, EC 3.2.1.21
   H2O + linamarin <=> beta-D-glucose + 2-hydroxy-2-methylpropanenitrile  (intracellular)
   Genes: WFL_11415
   KEGG R10040

5. RXN-9674.c, EC 3.2.1.21
   beta-D-glucose + (2R)-2-hydroxy-2-methylbutanenitrile <=> lotaustralin + H2O  (intracellular)
   Genes: WFL_11415
   KEGG R10039

6. RXN-9588.c, EC 3.2.1.-, 3.2.1.21
   H2O + dhurrin <=> beta-D-glucose + (S)-4-hydroxymandelonitrile  (intracellular)
   Genes: WFL_11415
   KEGG R10035

7. amygdalin beta-glucosidase, EC 3.2.1.117, 3.2.1.21
   H2O + (R)-amygdalin <=> (R)-prunasin + D-glucopyranose  (intracellular)
   Genes: WFL_11415
   KEGG R02985

8. (R)-Prunasin beta-D-glucohydrolase, EC 3.2.1.118, 3.2.1.21
   H2O + (R)-prunasin <=> mandelonitrile + D-glucopyranose  (intracellular)
   Genes: WFL_11415
   KEGG R02558

9. L-aspartate:ammonia ligase (AMP-forming), EC 6.3.1.1, 6.3.5.4
   H(+) + diphosphate(3-) + AMP + L-asparagine zwitterion <=> NH4(+) + ATP + L-aspartate(1-)  (intracellular)
   Genes: WFL_19785 or WFL_03570 or WFL_09500 or WFL_15705 or MetaCyc_GJE5_724_MONOMER or MetaCyc_GJE5_4037_MONOMER
   KEGG R00483

10. L-Asparagine amidohydrolase, EC 3.5.1.1, 3.5.1.38, 3.5.5.4
   NH4(+) + L-aspartate(1-) <=> L-asparagine zwitterion + H2O  (intracellular)
   Genes: WFL_09500 or WFL_15705 or WFL_03570 or WFL_19785 or MetaCyc_GJE5_884_MONOMER or MetaCyc_GJE5_1933_MONOMER or MetaCyc_GJE5_3209_MONOMER
   KEGG R00485